Phosphatidylethanolamine Biosynthesis PE(15:0/14:0) (SMP0150536, PW152205)

Organism: Bos taurus
Category: Metabolite Pathway / Metabolic
Propagated by homology from SMP0015114

Description
Phosphatidylethanolamines (PE) are a class of phospholipids that incorporate a phosphoric acid headgroup into a diacylglycerol backbone. They are the second most abundant phospholipid in eukaryotic cell membranes, and contrary to phosphatidylcholine, it is concentrated with phosphatidylserine in the cell membrane's inner leaflet. In Homo sapiens, there exist two phosphatidylethanolamine biosynthesis pathways. In the visualization, all enzymes that are dark green in colour are membrane-localized. The first pathway synthesizes phosphatidylethanolamine from ethanolamine via the Kennedy pathway. First, the cytosol-localized enzyme choline/ethanolamine kinase catalyzes the conversion of choline into phosphocholine. Second, choline-phosphate cytidylyltransferase, localized to the endoplasmic reticulum membrane, catalyzes the conversion of phosphocholine to CDP-choline. Last, choline/ethanolaminephosphotransferase catalyzes phosphatidylcholine biosynthesis from CDP-choline. It requires either magnesium or manganese ions as cofactors. Phosphatidylethanolamine is also synthesized from phosphatidylserine at the mitochondrial inner membrane by phosphatidylserine decarboxylase. Phosphatidylserine, itself, is synthesized using a base-exchange reaction with phosphatidylcholine. This reaction is catalyzed by phosphatidylserine synthase which is located in the endoplasmic reticulum membrane.

Proteins
Ethanolamine-phosphate cytidylyltransferase (PCYT2, Q5EA75)

Metabolites
Adenosine diphosphate; Adenosine triphosphate; Carbon dioxide; CDP-ethanolamine; Choline; Cytidine monophosphate; Cytidine triphosphate; DG(15:0/14:0/0:0); Ethanolamine; Hydrogen Ion; L-Serine; O-Phosphoethanolamine; PC(15:0/14:0); PE(15:0/14:0); Phosphatidylcholine; PS(15:0/14:0); Pyrophosphate

Reactions among these elements
1. Ethanolamine + Adenosine triphosphate => O-Phosphoethanolamine + Adenosine diphosphate + Hydrogen Ion; catalysed by Choline/ethanolamine kinase
2. Cytidine triphosphate + O-Phosphoethanolamine => Pyrophosphate + CDP-ethanolamine; catalysed by Ethanolamine-phosphate cytidylyltransferase (PCYT2)
3. CDP-ethanolamine + DG(15:0/14:0/0:0) => Cytidine monophosphate + PE(15:0/14:0); catalysed by Choline/ethanolaminephosphotransferase
4. PC(15:0/14:0) + L-Serine => Choline + PS(15:0/14:0); catalysed by Phosphatidylserine synthase
5. PS(15:0/14:0) => PE(15:0/14:0) + Carbon dioxide; catalysed by Phosphatidylserine decarboxylase, phosphatidylserine decarboxylase

References
PMID 19393038, PMID 16305752, PMID 6859873